One subsystem of m9-EX_glc_e7.44-osmotic_stress_7minContext_Model (extrevaro/e-merlin), a genome-scale metabolic model of Pseudomonas putida KT2440: 11 reactions and 7 genes.
The model file names no subsystems; reactions are grouped by the subsystem or pathway that their identifiers have in BiGG, VMH, KEGG or MetaCyc, so a group may be only a fragment of its pathway.

1. LPS heptose kinase I  P putida LPS core synthesis
   ATP C10H12N5O13P3 + Heptosyl heptosyl kdo2 lipidA from pseudomonas → ADP C10H12N5O10P2 + H+ + Heptosyl 1 3 phospho 4 heptosyl 1 5 kdo2 lipidA  (cytosol)
   Genes: PP_0344

2. LPS heptose kinase II  Pputida LPS core synthesis
   ATP C10H12N5O13P3 + Heptosyl 1 3 phospho 4 heptosyl 1 5 kdo2 lipidA → ADP C10H12N5O10P2 + H+ + Heptosyl 1 3 biphospho 2 4 heptosyl 1 5 kdo2 lipidA  (cytosol)
   Genes: PP_0345 or PP_0346

3. Phosphoethanolamine transferase  c C181
   Heptosyl 1 3 biphospho 2 4 heptosyl 1 5 kdo2 lipidA + Phosphatidylethanolamine (dioctadec-11-enoyl, n-C18:1) → 1,2-Diacyl-sn-glycerol (dioctadec-11-enoyl, n-C18:1) + Heptosyl 1 3 ethanolaminephosphate 2 phospho 4 heptosyl 1 5 kdo2 lipidA  (cytosol)

4. LPS heptose kinase III  Pputida LPS core synthesis
   ATP C10H12N5O13P3 + Heptosyl 1 3 ethanolaminephosphate 2 phospho 4 heptosyl 1 5 kdo2 lipidA → ADP C10H12N5O10P2 + H+ + Phospho 6 heptosyl 1 3 ethanolaminephosphate 2 phospho 4 heptosyl 1 5 kdo2 lipidA  (cytosol)
   Genes: PP_0345 or PP_0346

5. LPS heptose carbamoyltransferase  LPS core P putida synthesis
   Carbamoyl phosphate + Phospho 6 heptosyl 1 3 ethanolaminephosphate 2 phospho 4 heptosyl 1 5 kdo2 lipidA → H+ + Carbamyl 7 phospho 6 heptosyl 1 3 ethanolaminephosphate 2 phospho 4 heptosyl 1 5 kdo2 lipidA + Phosphate  (cytosol)
   Genes: PP_4944

6. Galactosyltransferase  LPS core synthesis   galactosyl  1 3Hep1  heptosyl  1 3  heptosyl  1 5  kdo2 lipidA
   Carbamyl 7 phospho 6 heptosyl 1 3 ethanolaminephosphate 2 phospho 4 heptosyl 1 5 kdo2 lipidA + UDPgalactose → Galactosyl 1 3 LPS inner core kt + H+ + UDP C9H11N2O12P2  (cytosol)
   Genes: PP_0343

7. Glucosyltransferase  LPS core synthesis   glycosyl  1  4  galactosyl  1 3Hep1  heptosyl  1 3  heptosyl  1 5  kdo2 lipidA
   Galactosyl 1 3 LPS inner core kt + UDPglucose → Glucosyl 1 4 galactosyl 1 3 LPS iner core kt + H+ + UDP C9H11N2O12P2  (cytosol)
   Genes: PP_4943

8. LPS alanyltransferase  LPS core Pputida synthesis
   L-Alanyl-tRNA(Ala) + Glucosyl 1 4 galactosyl 1 3 LPS iner core kt → Glucosyl 1 4 alanyl 2 galactosyl 1 3Hep1 heptosyl 1 3 heptosyl 1 5 kdo2 lipidA + TRNA(Ala)  (cytosol)

9. Glycosyltransferase III  LPS core synthesis   glucosyl  1  3 glucosyl  1  4  alanyl   2  galactosyl  1 3Hep1  heptosyl  1 3  heptosyl  1 5  kdo2 lipidA
   Glucosyl 1 4 alanyl 2 galactosyl 1 3Hep1 heptosyl 1 3 heptosyl 1 5 kdo2 lipidA + UDPglucose → Glucosyl 1 3 glucosyl 1 4 alanyl 2 galactosyl 1 3Hep1 heptosyl 1 3 heptosyl 1 5 kdo2 lipidA + H+ + UDP C9H11N2O12P2  (cytosol)

10. Glycosyltransferase IV  LPS core synthesis   glucosyl  1  6  glucosyl  1  3 glucosyl  1  4  alanyl   2  galactosyl  1 3Hep1  heptosyl  1 3  heptosyl  1 5  kdo2 lipidA
   Glucosyl 1 3 glucosyl 1 4 alanyl 2 galactosyl 1 3Hep1 heptosyl 1 3 heptosyl 1 5 kdo2 lipidA + UDPglucose → H+ + Lipopolysaccharide core Pputida + UDP C9H11N2O12P2  (cytosol)

11. Core oligosaccharide lipid A transport via ABC system  periplasm
   ATP C10H12N5O13P3 [cytosol] + H2O [cytosol] + Lipopolysaccharide core Pputida [cytosol] → ADP C10H12N5O10P2 [cytosol] + H+ [cytosol] + Lipopolysaccharide core Pputida [periplasm] + Phosphate [cytosol]
   Genes: PP_4935

Subsystem: Cell Envelope Biosynthesis, LPS Biosynthesis